photorespiration in an organism or community that the file does not name
Subsystem of Model Exported from COBRA Toolbox (emilpaulitz/PCM), a genome-scale metabolic model of an organism or community that the file does not name. It holds 7 reactions and 20 genes.

1. (S)-malate:NAD+ oxidoreductase (R00342), EC 1.1.1.37
   NAD+ + Malate <=> NADH + Oxaloacetate + H+, proton  (chloroplast)
   Genes: HHK36_024705 or HHK36_024718

2. dihydrolipoylprotein:NAD+ oxidoreductase (R03815), EC 1.8.1.4
   NAD+ + (R)-N6-dihydrolipoyl-L-lysyl-(protein) <=> NADH + H+, proton + (R)-N6-lipoyl-L-lysyl-[protein]  (chloroplast)
   Genes: (lcl_JABCRI010000001.1_prot_KAF8414095.1_2048 or lcl_JABCRI010000003.1_prot_KAF8409583.1_1039) and (lcl_JABCRI010000008.1_prot_KAF8401243.1_61 or lcl_JABCRI010000014.1_prot_KAF8394723.1_1013 or lcl_JABCRI010000020.1_prot_KAF8387622.1_54) and (lcl_JABCRI010000001.1_prot_KAF8412817.1_770 or lcl_JABCRI010000021.1_prot_KAF8380675.1_808) and (lcl_JABCRI010000009.1_prot_KAF8400987.1_878 or lcl_JABCRI010000019.1_prot_KAF8388829.1_174)

3. 5,10-Methylenetetrahydrofolate:glycine hydroxymethyltransferase (R00945), EC 2.1.2.1
   H2O, water + Glycine + 5,10-Methylenetetrahydrofolate <=> Serine + 5,6,7,8-Tetrahydrofolate  (chloroplast)
   Genes: HHK36_006043 or HHK36_014269

4. glycerate transporter (t_Gl)
   Glycerate [chloroplast] <=> D-glycerate [cytosol] + photorespiration exchange constraint [chloroplast]

5. glycolate transporter (t_GA)
   Glycolate [chloroplast] <=> Glycolate [cytosol] + photorespiration exchange constraint [chloroplast]

6. RuBisCO (RBO_h), EC 4.1.1.39
   O2, oxygen + Ribulose 1,5-bisphosphate + 3 rubisco carboxylation/oxygenation constraint => 2 H+, proton + 3-Phosphoglycerate + 2-Phosphoglycolate  (chloroplast)
   Genes: ((lcl_JABCRI010000021.1_prot_KAF8380768.1_901 or rbcL_ribulose) and At1g67090) or ((lcl_JABCRI010000021.1_prot_KAF8380768.1_901 or rbcL_ribulose) and At5g38410) or ((lcl_JABCRI010000021.1_prot_KAF8380768.1_901 or rbcL_ribulose) and At5g38420) or ((lcl_JABCRI010000021.1_prot_KAF8380768.1_901 or rbcL_ribulose) and At5g38430)

7. 2-phosphoglycolate phosphohydrolase (R01334), EC 3.1.3.18
   H2O, water + 2-Phosphoglycolate => Orthophosphate + Glycolate  (chloroplast)
   Genes: lcl_JABCRI010000014.1_prot_KAF8393907.1_197